One subsystem of GCF_902166105.1 (pascalaldo/bigg_models_data), a genome-scale metabolic model of an organism or community that the file does not name: 3 reactions.
The model file names no subsystems; reactions are grouped by the subsystem or pathway that their identifiers have in BiGG, VMH, KEGG or MetaCyc, so a group may be only a fragment of its pathway.

- H2O [cytosol] + 4 UDPglucose [cytosol] => Cellulose (n=4 repeating units) [periplasm] + 4 H+ [cytosol] + 4 UDP [cytosol]. Cellulose synthase  UDP forming, no gene assigned.
- Cellulose (n=4 repeating units) + H2O => 2 Cellobiose in the periplasm. Endo 1 4 D glucanase cellolose, no gene assigned.
- Cellobiose + H2O => 2 D-Glucose in the periplasm. Beta glucosidase  periplasmic, no gene assigned.

Subsystem: Cell Envelope Biosynthesis, Cellulose Metabolism